Linoleic acid metabolism in Bacillus cereus NC7401
Subsystem of Path2Models BMID000000140263, a genome-scale metabolic model of Bacillus cereus NC7401. It holds 2 reactions and 3 genes.
The model assigns no subsystems; reactions are grouped by the KEGG pathway of their KEGG reaction, so a group may be only a fragment of its pathway. Arrows are two-way because the pipeline did not curate directions.

- H2O + (+)-vernolate ⇌ (9Z)-12,13-dihydroxyoctadeca-9-enoate in the intracellular. 12(13)-EpOME hydrolase (EC 3.3.2.-), encoded by MetaCyc_GJ71_387_MONOMER.
- 2 H2O + gamma-linolenate + an oxidized electron acceptor ⇌ AH2 + linoleate + dioxygen in the intracellular. Linoleoyl-CoA,hydrogen-donor:oxygen oxidoreductase (EC 1.14.19.-, 1.14.19.3), encoded by MetaCyc_GJ71_449_MONOMER or MetaCyc_GJ71_2947_MONOMER.